SRR9205539.asm1 (Gibbons-Lab/2021_microbiome_course_data): Glycerophospholipid metabolism
Organism: an organism or community that the file does not name
94 reactions and 12 genes.
The model file names no subsystems; reactions are grouped by the subsystem or pathway that their identifiers have in BiGG, VMH, KEGG or MetaCyc, so a group may be only a fragment of its pathway.

reaction | equation | compartment | EC | gene rule | PMID
2AACLPGT161: 2 acyl acyl carrier protein glycerophospho glycerol acyltransferase  n C160 | 2-Acyl-sn-glycero-3-phosphoglycerol (n-C16:1) + Cis-hexadec-9-enoyl-[acyl-carrier protein] (n-C16:1) -> Acyl carrier protein + Phosphatidylglycerol (dihexadec-9-enoyl, n-C16:1) | cytosol | - | k141_43_33 | -
2AACLPPEAT161: 2 acyl acyl carrier protein glycerophospho glycerol acyltransferase  n C160 | 2-Acyl-sn-glycero-3-phosphoethanolamine (n-C16:1) + Cis-hexadec-9-enoyl-[acyl-carrier protein] (n-C16:1) -> Acyl carrier protein + Phosphatidylethanolamine (dihexadec-9enoyl, n-C16:1) | cytosol | - | k141_43_33 | -
2AGPEAT120: 2-acyl-glycerophospho-ethanolamine acyltransferase (n-C12:0) | 2-Acyl-sn-glycero-3-phosphoethanolamine (n-C12:0) + ATP + Dodecanoate (n-C12:0) -> AMP + Phosphatidylethanolamine (didodecanoyl, n-C12:0) + Diphosphate | cytosol | - | k141_46_10 | -
2AGPEAT140: 2-acyl-glycerophospho-ethanolamine acyltransferase (n-C14:0) | 2-Acyl-sn-glycero-3-phosphoethanolamine (n-C14:0) + ATP + Tetradecanoate (n-C14:0) -> AMP + Phosphatidylethanolamine (ditetradecanoyl, n-C14:0) + Diphosphate | cytosol | - | k141_46_10 | -
2AGPEAT160: 2-acyl-glycerophospho-ethanolamine acyltransferase (n-C16:0) | 2-Acyl-sn-glycero-3-phosphoethanolamine (n-C16:0) + ATP + Hexadecanoate (n-C16:0) -> AMP + Phosphatidylethanolamine (dihexadecanoyl, n-C16:0) + Diphosphate | cytosol | 2.3.1.40 | k141_46_10 | -
2AGPEAT161: 2-acyl-glycerophospho-ethanolamine acyltransferase (n-C16:1) | 2-Acyl-sn-glycero-3-phosphoethanolamine (n-C16:1) + ATP + Hexadecenoate (n-C16:1) -> AMP + Phosphatidylethanolamine (dihexadec-9enoyl, n-C16:1) + Diphosphate | cytosol | - | k141_46_10 | -
2AGPEAT180: 2-acyl-glycerophospho-ethanolamine acyltransferase (n-C18:0) | 2-Acyl-sn-glycero-3-phosphoethanolamine (n-C18:0) + ATP + Octadecanoate (n-C18:0) -> AMP + Phosphatidylethanolamine (dioctadecanoyl, n-C18:0) + Diphosphate | cytosol | 2.3.1.40 | k141_46_10 | -
2AGPEAT181: 2-acyl-glycerophospho-ethanolamine acyltransferase (n-C18:1) | 2-Acyl-sn-glycero-3-phosphoethanolamine (n-C18:1) + ATP + Octadecenoate (n-C18:1) -> AMP + Phosphatidylethanolamine (dioctadec-11-enoyl, n-C18:1) + Diphosphate | cytosol | - | k141_46_10 | -
2AGPGAT120: 2-acyl-glycerophospho-glycerol acyltransferase (n-C12:0) | 2-Acyl-sn-glycero-3-phosphoglycerol (n-C12:0) + ATP + Dodecanoate (n-C12:0) -> AMP + Phosphatidylglycerol (didodecanoyl, n-C12:0) + Diphosphate | cytosol | - | k141_46_10 | -
2AGPGAT160: 2-acyl-glycerophospho-glycerol acyltransferase (n-C16:0) | 2-Acyl-sn-glycero-3-phosphoglycerol (n-C16:0) + ATP + Hexadecanoate (n-C16:0) -> AMP + Phosphatidylglycerol (dihexadecanoyl, n-C16:0) + Diphosphate | cytosol | - | k141_46_10 | -
CLPNS160: Cardiolipin synthase (n-C16:0) | 2 Phosphatidylglycerol (dihexadecanoyl, n-C16:0) <-> Cardiolipin (tetrahexadecanoyl, n-C16:0) + Glycerol | cytosol | - | k141_63_162 | -
CLS | CDP-1,2-dihexadecanoylglycerol + Phosphatidylglycerol (dihexadecanoyl, n-C16:0) <-> Cardiolipin (tetrahexadecanoyl, n-C16:0) + CMP + H+ | cytosol | - | - | -
2AGPGAT161: 2-acyl-glycerophospho-glycerol acyltransferase (n-C16:1) | 2-Acyl-sn-glycero-3-phosphoglycerol (n-C16:1) + ATP + Hexadecenoate (n-C16:1) -> AMP + Phosphatidylglycerol (dihexadec-9-enoyl, n-C16:1) + Diphosphate | cytosol | - | k141_46_10 | -
2AGPGAT180: 2-acyl-glycerophospho-glycerol acyltransferase (n-C18:0) | 2-Acyl-sn-glycero-3-phosphoglycerol (n-C18:0) + ATP + Octadecanoate (n-C18:0) -> AMP + Phosphatidylglycerol (dioctadecanoyl, n-C18:0) + Diphosphate | cytosol | - | k141_46_10 | -
2AGPGAT181: 2-acyl-glycerophospho-glycerol acyltransferase (n-C18:1) | 2-Acyl-sn-glycero-3-phosphoglycerol (n-C18:1) + ATP + Octadecenoate (n-C18:1) -> AMP + Phosphatidylglycerol (dioctadec-11-enoyl, n-C18:1) + Diphosphate | cytosol | - | k141_46_10 | -
ACPPAT120: Acyl-(acyl carrier protein):phosphate acyltransferase (C12:0) | Dodecanoyl-ACP (n-C12:0ACP) + H+ + Phosphate -> Acyl carrier protein + Dodecanoly-phosphate (n-C12:0) | cytosol | - | k141_20_32 or (k141_20_32 and k141_8_9) | -
APG3PAT120: Acyl-phosphate:glycerol-3-phosphate acyltransferase (C12:0) | Dodecanoly-phosphate (n-C12:0) + Glycerol 3-phosphate -> 1-dodecanoyl-sn-glycerol 3-phosphate + H+ + Phosphate | cytosol | - | k141_72_59 | -
AGPAT120: 1-tetradecanoyl-sn-glycerol 3-phosphate O-acyltransferase (n-C12:0) | 1-dodecanoyl-sn-glycerol 3-phosphate + Dodecanoyl-ACP (n-C12:0ACP) -> Acyl carrier protein + 1,2-didodecanoyl-sn-glycerol 3-phosphate | cytosol | 2.3.1.51 | k141_35_72 | -
DASYN120: CDP-diacylglycerol synthetase (n-C12:0) | CTP + H+ + 1,2-didodecanoyl-sn-glycerol 3-phosphate -> CDP-1,2-didodecanoylglycerol + Diphosphate | cytosol | 2.7.7.41 | k141_73_50 | -
PGSA120: Phosphatidylglycerol synthase (n-C12:0) | CDP-1,2-didodecanoylglycerol + Glycerol 3-phosphate -> CMP + H+ + Phosphatidylglycerophosphate (didodecanoyl, n-C12:0) | cytosol | 2.7.8.5 | - | -
ACPPAT141: Acyl-(acyl carrier protein):phosphate acyltransferase (C14:1) | H+ + Phosphate + Cis-tetradec-7-enoyl-[acyl-carrier protein] (n-C14:1) -> Acyl carrier protein + Tetradecanoyl-phosphate (n-C14:1) | cytosol | - | k141_20_32 or (k141_20_32 and k141_8_9) | -
APG3PAT141: Acyl-phosphate:glycerol-3-phosphate acyltransferase (C14:1) | Glycerol 3-phosphate + Tetradecanoyl-phosphate (n-C14:1) -> 1-tetradec-7-enoyl-sn-glycerol 3-phosphate + H+ + Phosphate | cytosol | - | k141_72_59 | -
AGPAT141: 1-tetradec-7-enoyl-sn-glycerol 3-phosphate O-acyltransferase (n-C14:1) | 1-tetradec-7-enoyl-sn-glycerol 3-phosphate + Cis-tetradec-7-enoyl-[acyl-carrier protein] (n-C14:1) -> Acyl carrier protein + 1,2-ditetradec-7-enoyl-sn-glycerol 3-phosphate | cytosol | 2.3.1.51 | k141_35_72 | -
DASYN141: CDP-diacylglycerol synthetase (n-C14:1) | CTP + H+ + 1,2-ditetradec-7-enoyl-sn-glycerol 3-phosphate -> CDP-1,2-ditetradec-7-enoylglycerol + Diphosphate | cytosol | 2.7.7.41 | k141_73_50 | -
PGSA141: Phosphatidylglycerol synthase (n-C14:1) | CDP-1,2-ditetradec-7-enoylglycerol + Glycerol 3-phosphate -> CMP + H+ + Phosphatidylglycerophosphate (ditetradec-7-enoyl, n-C14:1) | cytosol | - | - | -
ACPPAT161: Acyl-(acyl carrier protein):phosphate acyltransferase (C16:1) | H+ + Cis-hexadec-9-enoyl-[acyl-carrier protein] (n-C16:1) + Phosphate -> Acyl carrier protein + Hexadecanoyl-phosphate (n-C16:1) | cytosol | - | k141_20_32 or (k141_20_32 and k141_8_9) | -
APG3PAT161: Acyl-phosphate:glycerol-3-phosphate acyltransferase (C16:1) | Glycerol 3-phosphate + Hexadecanoyl-phosphate (n-C16:1) -> 1-hexadec-9-enoyl-sn-glycerol 3-phosphate + H+ + Phosphate | cytosol | - | k141_72_59 | -
AGPAT161: 1-hexadec-7-enoyl-sn-glycerol 3-phosphate O-acyltransferase (n-C16:1) | 1-hexadec-9-enoyl-sn-glycerol 3-phosphate + Cis-hexadec-9-enoyl-[acyl-carrier protein] (n-C16:1) -> Acyl carrier protein + 1,2-dihexadec-9-enoyl-sn-glycerol 3-phosphate | cytosol | 2.3.1.51 | k141_35_72 | -
DASYN161: CDP-diacylglycerol synthetase (n-C16:1) | CTP + H+ + 1,2-dihexadec-9-enoyl-sn-glycerol 3-phosphate -> CDP-1,2-dihexadec-9-enoylglycerol + Diphosphate | cytosol | 2.7.7.41 | k141_73_50 | -
PGSA161: Phosphatidylglycerol synthase (n-C16:1) | CDP-1,2-dihexadec-9-enoylglycerol + Glycerol 3-phosphate -> CMP + H+ + Phosphatidylglycerophosphate (dihexadec-9-enoyl, n-C16:1) | cytosol | 2.7.8.5 | - | -
DAGK140: Diacylglycerol kinase (n-C14:0) | 1,2-Diacyl-sn-glycerol (ditetradecanoyl, n-C14:0) + ATP -> ADP + H+ + 1,2-ditetradecanoyl-sn-glycerol 3-phosphate | cytosol | - | - | -
DASYN140: CDP-diacylglycerol synthetase (n-C14:0) | CTP + H+ + 1,2-ditetradecanoyl-sn-glycerol 3-phosphate -> CDP-1,2-ditetradecanoylglycerol + Diphosphate | cytosol | 2.7.7.41 | k141_73_50 | -
PGSA140: Phosphatidylglycerol synthase (n-C14:0) | CDP-1,2-ditetradecanoylglycerol + Glycerol 3-phosphate -> CMP + H+ + Phosphatidylglycerophosphate (ditetradecanoyl, n-C14:0) | cytosol | - | - | -
PGPP140: Phosphatidylglycerol phosphate phosphatase (n-C14:0) | H2O + Phosphatidylglycerophosphate (ditetradecanoyl, n-C14:0) -> Phosphatidylglycerol (ditetradecanoyl, n-C14:0) + Phosphate | cytosol | - | - | -
DAGK160: Diacylglycerol kinase (n-C16:0) | 1,2-Diacyl-sn-glycerol (dihexadecanoyl, n-C16:0) + ATP -> ADP + H+ + 1,2-dihexadecanoyl-sn-glycerol 3-phosphate | cytosol | 2.7.1.107 | k141_72_44 | -
DASYN160: CDP-diacylglycerol synthetase (n-C16:0) | CTP + H+ + 1,2-dihexadecanoyl-sn-glycerol 3-phosphate -> CDP-1,2-dihexadecanoylglycerol + Diphosphate | cytosol | 2.7.7.41 | k141_73_50 | -
PGSA160: Phosphatidylglycerol synthase (n-C16:0) | CDP-1,2-dihexadecanoylglycerol + Glycerol 3-phosphate -> CMP + H+ + Phosphatidylglycerophosphate (dihexadecanoyl, n-C16:0) | cytosol | 2.7.8.5 | - | -
DAGK180: Diacylglycerol kinase (n-C18:0) | 1,2-Diacyl-sn-glycerol (dioctadecanoyl, n-C18:0) + ATP -> ADP + H+ + 1,2-dioctadecanoyl-sn-glycerol 3-phosphate | cytosol | - | - | -
DASYN180: CDP-diacylglycerol synthetase (n-C18:0) | CTP + H+ + 1,2-dioctadecanoyl-sn-glycerol 3-phosphate -> CDP-1,2-dioctadecanoylglycerol + Diphosphate | cytosol | 2.7.7.41 | k141_73_50 | -
PGSA180: Phosphatidylglycerol synthase (n-C18:0) | CDP-1,2-dioctadecanoylglycerol + Glycerol 3-phosphate -> CMP + H+ + Phosphatidylglycerophosphate (dioctadecanoyl, n-C18:0) | cytosol | 2.7.8.5 | - | -
DAGK181: Diacylglycerol kinase (n-C18:1) | 1,2-Diacyl-sn-glycerol (dioctadec-11-enoyl, n-C18:1) + ATP -> ADP + H+ + 1,2-dioctadec-11-enoyl-sn-glycerol 3-phosphate | cytosol | - | - | -
DASYN181: CDP-diacylglycerol synthetase (n-C18:1) | CTP + H+ + 1,2-dioctadec-11-enoyl-sn-glycerol 3-phosphate -> CDP-1,2-dioctadec-11-enoylglycerol + Diphosphate | cytosol | 2.7.7.41 | k141_73_50 | -
PGSA181: Phosphatidylglycerol synthase (n-C18:1) | CDP-1,2-dioctadec-11-enoylglycerol + Glycerol 3-phosphate -> CMP + H+ + Phosphatidylglycerophosphate (dioctadec-11-enoyl, n-C18:1) | cytosol | 2.7.8.5 | - | -
LPLIPAL2A141: Lysophospholipase L2 (2-acylglycerophosphotidate, n-C14:1) | 2-tetradec-7-enoyl-sn-glycerol 3-phosphate + H2O -> Glycerol 3-phosphate + 2 H+ + Tetradecenoate (n-C14:1) | cytosol | 3.1.1.5 | - | -
G3PAT120: Glycerol-3-phosphate acyltransferase (C12:0) | Dodecanoyl-ACP (n-C12:0ACP) + Glycerol 3-phosphate -> 1-dodecanoyl-sn-glycerol 3-phosphate + Acyl carrier protein | cytosol | 2.3.1.15 | k141_20_32 or k141_8_9 | -
G3PAT141: Glycerol-3-phosphate acyltransferase (C14:1) | Glycerol 3-phosphate + Cis-tetradec-7-enoyl-[acyl-carrier protein] (n-C14:1) -> 1-tetradec-7-enoyl-sn-glycerol 3-phosphate + Acyl carrier protein | cytosol | 2.3.1.15 | k141_8_9 | -
G3PAT161: Glycerol-3-phosphate acyltransferase (C16:1) | Glycerol 3-phosphate + Cis-hexadec-9-enoyl-[acyl-carrier protein] (n-C16:1) -> 1-hexadec-9-enoyl-sn-glycerol 3-phosphate + Acyl carrier protein | cytosol | 2.3.1.15 | k141_20_32 or k141_72_59 or k141_8_9 | -
G3PD1ir: Glycerol 3 phosphate dehydrogenase  NAD | Dihydroxyacetone phosphate + H+ + Nicotinamide adenine dinucleotide - reduced <-> Glycerol 3-phosphate + Nicotinamide adenine dinucleotide | cytosol | 1.1.1.8, 1.1.1.94 | k141_22_3 | -
G3PD4: Glycerol 3 phosphate dehydrogenase  menaquinone 7 | Glycerol 3-phosphate + Menaquinone 7 -> Dihydroxyacetone phosphate + Menaquinol 7 | cytosol | - | k141_73_119 | -
2AGPEAT141: 2-acyl-glycerophospho-ethanolamine acyltransferase (n-C14:1) | 2-Acyl-sn-glycero-3-phosphoethanolamine (n-C14:1) + ATP + Tetradecenoate (n-C14:1) -> AMP + Phosphatidylethanolamine (ditetradec-7-enoyl, n-C14:1) + Diphosphate | cytosol | - | k141_46_10 | -
2AGPGAT141: 2-acyl-glycerophospho-glycerol acyltransferase (n-C14:1) | 2-Acyl-sn-glycero-3-phosphoglycerol (n-C14:1) + ATP + Tetradecenoate (n-C14:1) -> AMP + Phosphatidylglycerol (ditetradec-7-enoyl, n-C14:1) + Diphosphate | cytosol | - | k141_46_10 | -
PGPP120pp: Phosphatidylglycerol phosphate phosphatase (periplasm, n-C14:0) | H2O + Phosphatidylglycerophosphate (didodecanoyl, n-C12:0) -> Phosphatidylglycerol (didodecanoyl, n-C12:0) + Phosphate | periplasm | 3.1.3.27 | - | -
CLPNS120pp: Cardiolipin synthase (periplasmic, n-C12:0) | 2 Phosphatidylglycerol (didodecanoyl, n-C12:0) <-> Cardiolipin (tetradodecanoyl, n-C12:0) + Glycerol | periplasm | - | k141_39_316 or k141_63_162 | -
CLPNH120pp: Cardiolipin hydrolase (periplasm, n-C12:0) | Cardiolipin (tetradodecanoyl, n-C12:0) + H2O -> H+ + 1,2-didodecanoyl-sn-glycerol 3-phosphate + Phosphatidylglycerol (didodecanoyl, n-C12:0) | periplasm | - | - | -
PLIPA2A120pp: Phospholipase A2 (phosphatidate, n-C12:0) (periplasm) | H2O + 1,2-didodecanoyl-sn-glycerol 3-phosphate -> 1-dodecanoyl-sn-glycerol 3-phosphate + Dodecanoate (n-C12:0) + H+ | periplasm | 3.1.1.4 | - | -
LPLIPAL1A120pp: Lysophospholipase L1 (2-acylglycerophosphotidate, n-C12:0) (periplasm) | 1-dodecanoyl-sn-glycerol 3-phosphate + H2O -> Dodecanoate (n-C12:0) + Glycerol 3-phosphate + H+ | periplasm | 3.1.1.5 | - | -
PLIPA1G120pp: Phospholipase A1 (phosphatidylglycerol, n-C12:0) (periplasm) | H2O + Phosphatidylglycerol (didodecanoyl, n-C12:0) -> 2-Acyl-sn-glycero-3-phosphoglycerol (n-C12:0) + Dodecanoate (n-C12:0) + H+ | periplasm | - | - | -
CLPNS140pp: Cardiolipin synthase (periplasmic, n-C14:0) | 2 Phosphatidylglycerol (ditetradecanoyl, n-C14:0) <-> Cardiolipin (tetratetradecanoyl, n-C14:0) + Glycerol | periplasm | - | k141_39_316 or k141_63_162 | -
CLPNH140pp: Cardiolipin hydrolase (periplasm, n-C14:0) | Cardiolipin (tetratetradecanoyl, n-C14:0) + H2O -> H+ + 1,2-ditetradecanoyl-sn-glycerol 3-phosphate + Phosphatidylglycerol (ditetradecanoyl, n-C14:0) | periplasm | - | - | -
PAPA140pp: Phosphatidate phosphatase (periplasmic, n-C14:0) | H2O + 1,2-ditetradecanoyl-sn-glycerol 3-phosphate -> 1,2-Diacyl-sn-glycerol (ditetradecanoyl, n-C14:0) + Phosphate | periplasm | - | - | -
CLPNS141pp: Cardiolipin synthase (periplasmic, n-C14:1) | 2 Phosphatidylglycerol (ditetradec-7-enoyl, n-C14:1) <-> Cardiolipin (tetratetradec-7-enoyl, n-C14:1) + Glycerol | periplasm | - | k141_39_316 or k141_63_162 | -
CLPNH141pp: Cardiolipin hydrolase (periplasm, n-C14:1) | Cardiolipin (tetratetradec-7-enoyl, n-C14:1) + H2O -> H+ + 1,2-ditetradec-7-enoyl-sn-glycerol 3-phosphate + Phosphatidylglycerol (ditetradec-7-enoyl, n-C14:1) | periplasm | - | - | -
PLIPA1A141pp: Phospholipase A1 (phosphatidate, n-C14:1) (periplasm) | H2O + 1,2-ditetradec-7-enoyl-sn-glycerol 3-phosphate -> 2-tetradec-7-enoyl-sn-glycerol 3-phosphate + Tetradecenoate (n-C14:1) | periplasm | 3.1.1.32 | - | -
PLIPA1G141pp: Phospholipase A1 (phosphatidylglycerol, n-C14:1) (periplasm) | H2O + Phosphatidylglycerol (ditetradec-7-enoyl, n-C14:1) -> 2-Acyl-sn-glycero-3-phosphoglycerol (n-C14:1) + H+ + Tetradecenoate (n-C14:1) | periplasm | - | - | -
CLPNS160pp: Cardiolipin synthase (periplasmic, n-C16:0) | 2 Phosphatidylglycerol (dihexadecanoyl, n-C16:0) <-> Cardiolipin (tetrahexadecanoyl, n-C16:0) + Glycerol | periplasm | - | k141_39_316 or k141_63_162 | -
CLPNH160pp: Cardiolipin hydrolase (periplasm, n-C16:0) | Cardiolipin (tetrahexadecanoyl, n-C16:0) + H2O -> H+ + 1,2-dihexadecanoyl-sn-glycerol 3-phosphate + Phosphatidylglycerol (dihexadecanoyl, n-C16:0) | periplasm | - | - | -
PAPA160pp: Phosphatidate phosphatase (periplasmic, n-C16:0) | H2O + 1,2-dihexadecanoyl-sn-glycerol 3-phosphate -> 1,2-Diacyl-sn-glycerol (dihexadecanoyl, n-C16:0) + Phosphate | periplasm | 3.1.3.4 | - | -
PLIPA1G160pp: Phospholipase A1 (phosphatidylglycerol, n-C16:0) (periplasm) | H2O + Phosphatidylglycerol (dihexadecanoyl, n-C16:0) -> 2-Acyl-sn-glycero-3-phosphoglycerol (n-C16:0) + H+ + Hexadecanoate (n-C16:0) | periplasm | - | - | -
CLPNS161pp: Cardiolipin synthase (periplasmic, n-C16:1) | 2 Phosphatidylglycerol (dihexadec-9-enoyl, n-C16:1) <-> Cardiolipin (tetrahexadec-9-enoyl, n-C16:1) + Glycerol | periplasm | - | k141_39_316 or k141_63_162 | -
CLPNH161pp: Cardiolipin hydrolase (periplasm, n-C16:1) | Cardiolipin (tetrahexadec-9-enoyl, n-C16:1) + H2O -> H+ + 1,2-dihexadec-9-enoyl-sn-glycerol 3-phosphate + Phosphatidylglycerol (dihexadec-9-enoyl, n-C16:1) | periplasm | - | - | -
PLIPA2A161pp: Phospholipase A2 (phosphatidate, n-C16:1) (periplasm) | H2O + 1,2-dihexadec-9-enoyl-sn-glycerol 3-phosphate -> 1-hexadec-9-enoyl-sn-glycerol 3-phosphate + H+ + Hexadecenoate (n-C16:1) | periplasm | - | - | -
LPLIPAL1A161pp: Lysophospholipase L1 (2-acylglycerophosphotidate, n-C16:1) (periplasm) | 1-hexadec-9-enoyl-sn-glycerol 3-phosphate + H2O -> Glycerol 3-phosphate + H+ + Hexadecenoate (n-C16:1) | periplasm | - | - | -
PLIPA1G161pp: Phospholipase A1 (phosphatidylglycerol, n-C16:1) (periplasm) | H2O + Phosphatidylglycerol (dihexadec-9-enoyl, n-C16:1) -> 2-Acyl-sn-glycero-3-phosphoglycerol (n-C16:1) + H+ + Hexadecenoate (n-C16:1) | periplasm | - | - | -
CLPNS180pp: Cardiolipin synthase (periplasmic, n-C18:0) | 2 Phosphatidylglycerol (dioctadecanoyl, n-C18:0) <-> Cardiolipin (tetraoctadecanoyl, n-C18:0) + Glycerol | periplasm | - | k141_39_316 or k141_63_162 | -
CLPNH180pp: Cardiolipin hydrolase (periplasm, n-C18:0) | Cardiolipin (tetraoctadecanoyl, n-C18:0) + H2O -> H+ + 1,2-dioctadecanoyl-sn-glycerol 3-phosphate + Phosphatidylglycerol (dioctadecanoyl, n-C18:0) | periplasm | - | - | -
PAPA180pp: Phosphatidate phosphatase (periplasmic, n-C18:0) | H2O + 1,2-dioctadecanoyl-sn-glycerol 3-phosphate -> 1,2-Diacyl-sn-glycerol (dioctadecanoyl, n-C18:0) + Phosphate | periplasm | - | - | -
PLIPA1G180pp: Phospholipase A1 (phosphatidylglycerol, n-C18:0) (periplasm) | H2O + Phosphatidylglycerol (dioctadecanoyl, n-C18:0) -> 2-Acyl-sn-glycero-3-phosphoglycerol (n-C18:0) + H+ + Octadecanoate (n-C18:0) | periplasm | - | - | -
CLPNS181pp: Cardiolipin synthase (periplasmic, n-C18:1) | 2 Phosphatidylglycerol (dioctadec-11-enoyl, n-C18:1) <-> Cardiolipin (tetraoctadec-11-enoyl, n-C18:1) + Glycerol | periplasm | - | k141_39_316 or k141_63_162 | -
CLPNH181pp: Cardiolipin hydrolase (periplasm, n-C18:1) | Cardiolipin (tetraoctadec-11-enoyl, n-C18:1) + H2O -> H+ + 1,2-dioctadec-11-enoyl-sn-glycerol 3-phosphate + Phosphatidylglycerol (dioctadec-11-enoyl, n-C18:1) | periplasm | - | - | -
PAPA181pp: Phosphatidate phosphatase (periplasmic, n-C18:1) | H2O + 1,2-dioctadec-11-enoyl-sn-glycerol 3-phosphate -> 1,2-Diacyl-sn-glycerol (dioctadec-11-enoyl, n-C18:1) + Phosphate | periplasm | - | - | -
PLIPA1G181pp: Phospholipase A1 (phosphatidylglycerol, n-C18:1) (periplasm) | H2O + Phosphatidylglycerol (dioctadec-11-enoyl, n-C18:1) -> 2-Acyl-sn-glycero-3-phosphoglycerol (n-C18:1) + H+ + Octadecenoate (n-C18:1) | periplasm | - | - | -
PGPP140pp: Phosphatidylglycerol phosphate phosphatase (periplasm, n-C14:0) | H2O + Phosphatidylglycerophosphate (ditetradecanoyl, n-C14:0) -> Phosphatidylglycerol (ditetradecanoyl, n-C14:0) + Phosphate | periplasm | - | - | -
PGPP141pp: Phosphatidylglycerol phosphate phosphatase (periplasm, n-C14:1) | H2O + Phosphatidylglycerophosphate (ditetradec-7-enoyl, n-C14:1) -> Phosphatidylglycerol (ditetradec-7-enoyl, n-C14:1) + Phosphate | periplasm | - | - | -
PGPP160pp: Phosphatidylglycerol phosphate phosphatase (periplasm, n-C16:0) | H2O + Phosphatidylglycerophosphate (dihexadecanoyl, n-C16:0) -> Phosphatidylglycerol (dihexadecanoyl, n-C16:0) + Phosphate | periplasm | 3.1.3.27 | - | -
PGPP161pp: Phosphatidylglycerol phosphate phosphatase (periplasm, n-C16:1) | H2O + Phosphatidylglycerophosphate (dihexadec-9-enoyl, n-C16:1) -> Phosphatidylglycerol (dihexadec-9-enoyl, n-C16:1) + Phosphate | periplasm | 3.1.3.27 | - | -
PGPP180pp: Phosphatidylglycerol phosphate phosphatase (periplasm, n-C18:0) | H2O + Phosphatidylglycerophosphate (dioctadecanoyl, n-C18:0) -> Phosphatidylglycerol (dioctadecanoyl, n-C18:0) + Phosphate | periplasm | 3.1.3.27 | - | -
PGPP181pp: Phosphatidylglycerol phosphate phosphatase (periplasm, n-C18:1) | H2O + Phosphatidylglycerophosphate (dioctadec-11-enoyl, n-C18:1) -> Phosphatidylglycerol (dioctadec-11-enoyl, n-C18:1) + Phosphate | periplasm | 3.1.3.27 | - | -
PLIPA1E120pp: Phospholipase A1 (phosphatidylethanolamine, n-C12:0) (periplasm) | H2O + Phosphatidylethanolamine (didodecanoyl, n-C12:0) -> 2-Acyl-sn-glycero-3-phosphoethanolamine (n-C12:0) + Dodecanoate (n-C12:0) + H+ | periplasm | - | - | -
PLIPA1E140pp: Phospholipase A1 (phosphatidylethanolamine, n-C14:0) (periplasm) | H2O + Phosphatidylethanolamine (ditetradecanoyl, n-C14:0) -> 2-Acyl-sn-glycero-3-phosphoethanolamine (n-C14:0) + H+ + Tetradecanoate (n-C14:0) | periplasm | - | - | -
PLIPA1E141pp: Phospholipase A1 (phosphatidylethanolamine, n-C14:1) (periplasm) | H2O + Phosphatidylethanolamine (ditetradec-7-enoyl, n-C14:1) -> 2-Acyl-sn-glycero-3-phosphoethanolamine (n-C14:1) + H+ + Tetradecenoate (n-C14:1) | periplasm | - | - | -
PLIPA1E160pp: Phospholipase A1 (phosphatidylethanolamine, n-C16:0) (periplasm) | H2O + Phosphatidylethanolamine (dihexadecanoyl, n-C16:0) -> 2-Acyl-sn-glycero-3-phosphoethanolamine (n-C16:0) + H+ + Hexadecanoate (n-C16:0) | periplasm | 3.1.1.32 | - | -
PLIPA1E161pp: Phospholipase A1 (phosphatidylethanolamine, n-C16:1) (periplasm) | H2O + Phosphatidylethanolamine (dihexadec-9enoyl, n-C16:1) -> 2-Acyl-sn-glycero-3-phosphoethanolamine (n-C16:1) + H+ + Hexadecenoate (n-C16:1) | periplasm | - | - | -
PLIPA1E180pp: Phospholipase A1 (phosphatidylethanolamine, n-C18:0) (periplasm) | H2O + Phosphatidylethanolamine (dioctadecanoyl, n-C18:0) -> 2-Acyl-sn-glycero-3-phosphoethanolamine (n-C18:0) + H+ + Octadecanoate (n-C18:0) | periplasm | 3.1.1.32 | - | -
PLIPA1E181pp: Phospholipase A1 (phosphatidylethanolamine, n-C18:1) (periplasm) | H2O + Phosphatidylethanolamine (dioctadec-11-enoyl, n-C18:1) -> 2-Acyl-sn-glycero-3-phosphoethanolamine (n-C18:1) + H+ + Octadecenoate (n-C18:1) | periplasm | - | - | -